One subsystem of 1284686.3 (emmamglass/ProbioticsAndWomensHealth), a genome-scale metabolic model of Anaerococcus lactolyticus S7-1-13: 5 reactions and 6 genes.
The model file names no subsystems; reactions are grouped by the subsystem or pathway that their identifiers have in BiGG, VMH, KEGG or MetaCyc, so a group may be only a fragment of its pathway.
Gene identifiers with a prefix, such as bli:BL01774, appear to be sequence matches in KEGG and can belong to other species.

- L-Ascorbate + Protein N-pros-phosphohistidine <-> L-Ascorbate 6-phosphate + Protein histidine in the cytosol. rxn07486 (EC 2.7.1.69), encoded by bli:BL01774 or pih:UB51_09680.
- D-Mucic acid -> H2O + 5-Dehydro-4-deoxy-D-glucarate in the cytosol. D-galactarate hydro-lyase (EC 4.2.1.42), encoded by thl:TEH_05270.
- D-Glucarate <-> 5-Dehydro-4-deoxy-D-glucarate + H2O in the cytosol. D-Glucarate hydro-lyase (EC 4.2.1.40), encoded by ful:C4N20_03530 or clj:CLJU_c28170.
- Glucurone + 2 H2O + NAD <-> NADH + 3 H+ + D-Glucarate in the cytosol. D-Glucuronolactone:NAD+ oxidoreductase (EC 1.2.1.3), encoded by apr:Apre_0503.
- D-Glucarate <-> 2-Dehydro-3-deoxy-D-glucarate + H2O in the cytosol. D-glucarate hydro-lyase (EC 4.2.1.40), encoded by ful:C4N20_03530 or clj:CLJU_c28170.

Genes: ful:C4N20_03530, clj:CLJU_c28170, bli:BL01774, pih:UB51_09680, thl:TEH_05270, apr:Apre_0503

Subsystem: Ascorbate and aldarate metabolism